1491.662 (emmamglass/PATHGENN): Phenylalanine, tyrosine and tryptophan biosynthesis
Organism: Clostridium botulinum
11 reactions and 18 genes.
The model file names no subsystems; reactions are grouped by the subsystem or pathway that their identifiers have in BiGG, VMH, KEGG or MetaCyc, so a group may be only a fragment of its pathway.
Identifiers like apm:HIMB5_00007260 are KEGG genes, often of other species, which seem to stand in for this genome's matching genes.

- Pretyrosine + H+ => H2O + CO2 + L-Phenylalanine in the cytosol. L-Arogenate hydro-lyase (decarboxylating) (EC 4.2.1.51, 4.2.1.91), encoded by apm:HIMB5_00007260 or eae:EAE_01295 or ean:Eab7_1174 or bro:BRAD285_3567 or bfd:NCTC4823_02427.
- Shikimate + NADP <=> 3-Dehydroshikimate + NADPH + H+ in the cytosol. Shikimate 5-Dehydrogenase (EC 1.1.1.25, 1.1.1.282), encoded by cbo:CBO2540 or ptp:RCA23_c30470 or puv:PUV_21100.
- 5-Dehydroquinate <=> H2O + 3-Dehydroshikimate in the cytosol. 3-DEHYDROQUINATE-DEHYDRATASE-RXN (EC 4.2.1.10), encoded by puv:PUV_21100 or cby:CLM_2115.
- H2O + Phosphoenolpyruvate + D-Erythrose4-phosphate => Phosphate + DAHP in the cytosol. Dahpsyn-Rxn.N (EC 2.5.1.54, 4.1.2.15), encoded by cbo:CBO1472.
- DAHP => 5-Dehydroquinate + Phosphate in the cytosol. 3-Dehydroquinate-Synthase-Rxn.D (EC 4.2.3.4), encoded by cbo:CBO2145 or cbo:CBO1470.
- ATP + Shikimate <=> ADP + H+ + 3-phosphoshikimate in the cytosol. ATP:shikimate 3-phosphotransferase (EC 2.7.1.71), encoded by cbo:CBO1899.
- 3-phosphoshikimate + Phosphoenolpyruvate => Phosphate + 5-O--1-Carboxyvinyl-3-phosphoshikimate in the cytosol. 3-Phosphoshikimate 1-Carboxyvinyltransferase (EC 2.5.1.19), encoded by cby:CLM_1710.
- 5-O--1-Carboxyvinyl-3-phosphoshikimate => Phosphate + Chorismate in the cytosol. Chorismate Synthase (EC 4.2.3.5), encoded by cbf:CLI_3069.
- Chorismate => Prephenate in the cytosol. Chorismate Mutase (EC 5.4.99.5), encoded by cby:CLM_1966 or cbo:CBO3010.
- Prephenate + H+ => H2O + CO2 + Phenylpyruvate in the cytosol. Prephenate Dehydratase (EC 4.2.1.51, 4.2.1.91), encoded by apm:HIMB5_00007260 or eae:EAE_01295 or ean:Eab7_1174 or bro:BRAD285_3567 or bfd:NCTC4823_02427.
- Oxaloacetate + Pretyrosine <=> L-Aspartate + Prephenate in the cytosol. L-arogenate:2-oxoglutarate aminotransferase (EC 2.6.1.57, 2.6.1.78), encoded by mdv:C5Q96_00430.